One subsystem of Cystobacter fuscus strain DSM 52655 (danielriosgarza/state_of_the_art_gapfilling), a genome-scale metabolic model of Cystobacter fuscus: 5 reactions and 4 genes.
The model file names no subsystems; reactions are grouped by the subsystem or pathway that their identifiers have in BiGG, VMH, KEGG or MetaCyc, so a group may be only a fragment of its pathway.

1. rxn03012, EC 3.5.99.-
   L-2-Amino-6-oxopimelate -> H2O + H+ + tetrahydrodipicolinate  (cytosol)

2. Succinyl-CoA:2,3,4,5-tetrahydropyridine-2,6-dicarboxylate N-succinyltransferase, EC 2.3.1.117
   CoA + N-Succinyl-L-2-amino-6-oxopimelate -> H2O + Succinyl-CoA + tetrahydrodipicolinate  (cytosol)
   Genes: 43_._3_._peg_._9980

3. N-Succinyl-LL-2,6-diaminoheptanedioate amidohydrolase, EC 3.5.1.18
   H2O + N-Succinyl-L-2,6-diaminopimelate <-> Succinate + LL-2,6-Diaminopimelate  (cytosol)
   Genes: 43_._3_._peg_._9978

4. LL-2,6-Diaminoheptanedioate 2-epimerase, EC 5.1.1.7
   LL-2,6-Diaminopimelate <-> meso-2,6-Diaminopimelate  (cytosol)
   Genes: 43_._3_._peg_._7331

5. meso-2,6-diaminoheptanedioate carboxy-lyase (L-lysine-forming), EC 4.1.1.20
   H+ + meso-2,6-Diaminopimelate -> CO2 + L-Lysine  (cytosol)
   Genes: 43_._3_._peg_._8787

Genes: 43_._3_._peg_._7331, 43_._3_._peg_._8787, 43_._3_._peg_._9980, 43_._3_._peg_._9978

Subsystem: Lysine biosynthesis